One subsystem of TFA model of The Consensus Genome-Scale Metabolic Model of Yeast (SchubertP/DeleteriousGenes), a genome-scale metabolic model of Saccharomyces cerevisiae S288C: 23 reactions and 21 genes.

1. D-Gluconate:NADP+ 5-oxidoreductase, EC 1.1.1.-, 1.1.1.69
   H+ + NADPH + 5-dehydro-D-gluconate => NADP(+) + D-gluconate + flux forward coupling for R_5DGLCNR  (cytoplasm)

2. ATP:D-Gluconate 6-phosphotransferase, EC 2.7.1.12
   ATP + D-gluconate => 6-phospho-D-gluconate + ADP + H+ + flux forward coupling for R_GNK  (cytoplasm)
   Genes: YDR248C

3. phosphogluconate dehydrogenase, EC 1.1.1.44
   6-phospho-D-gluconate + NADP(+) => CO2 + D-ribulose 5-phosphate + NADPH + flux forward coupling for R_GND  (cytoplasm)
   Genes: GND2 or GND1
   Evidence: PMID 24626

4. ribulose 5-phosphate 3-epimerase, EC 5.1.3.1
   D-ribulose 5-phosphate => D-xylulose 5-phosphate + flux forward coupling for R_RPE  (cytoplasm)
   Genes: RPE1
   Evidence: PMID 9032985

5. transketolase 1, EC 2.2.1.1
   D-xylulose 5-phosphate + ribose-5-phosphate => glyceraldehyde 3-phosphate + sedoheptulose 7-phosphate + flux forward coupling for R_TKT1  (cytoplasm)
   Genes: TKL2 or TKL1
   Evidence: PMID 8268320

6. transaldolase, EC 2.2.1.2
   glyceraldehyde 3-phosphate + sedoheptulose 7-phosphate => D-erythrose 4-phosphate + D-fructose 6-phosphate + flux forward coupling for R_TALA  (cytoplasm)
   Genes: NQM1 or TAL1
   Evidence: PMID 8300619

7. transketolase 2, EC 2.2.1.1
   D-erythrose 4-phosphate + D-xylulose 5-phosphate => D-fructose 6-phosphate + glyceraldehyde 3-phosphate + flux forward coupling for R_TKT2  (cytoplasm)
   Genes: TKL2 or TKL1

8. transaldolase (rev), EC 2.2.1.2
   D-erythrose 4-phosphate + D-fructose 6-phosphate => glyceraldehyde 3-phosphate + sedoheptulose 7-phosphate + flux reverse coupling for R_TALA  (cytoplasm)
   Genes: NQM1 or TAL1
   Evidence: PMID 8300619

9. transketolase 1 (rev), EC 2.2.1.1
   glyceraldehyde 3-phosphate + sedoheptulose 7-phosphate => D-xylulose 5-phosphate + ribose-5-phosphate + flux reverse coupling for R_TKT1  (cytoplasm)
   Genes: TKL2 or TKL1
   Evidence: PMID 8268320

10. phosphopentomutase, EC 5.4.2.2, 5.4.2.7
   alpha-D-ribose 1-phosphate(2-) <=> ribose-5-phosphate  (cytoplasm)
   Genes: PGM1 or PGM2 or PRM15

11. phosphoribosylpyrophosphate synthetase, EC 2.7.6.1
   ATP + ribose-5-phosphate => AMP + H+ + PRPP + flux forward coupling for R_PRPPS  (cytoplasm)
   Genes: (PRS4 and PRS1) or (PRS4 and PRS5) or (PRS2 and PRS1) or (PRS2 and PRS5) or (PRS3 and PRS1)
   Evidence: PMID 10212224

12. ribose-5-phosphate isomerase (rev), EC 5.3.1.6
   ribose-5-phosphate => D-ribulose 5-phosphate + flux reverse coupling for R_RPI  (cytoplasm)
   Genes: RKI1
   Evidence: PMID 9763699

13. ribose-5-phosphate isomerase, EC 5.3.1.6
   D-ribulose 5-phosphate => ribose-5-phosphate + flux forward coupling for R_RPI  (cytoplasm)
   Genes: RKI1
   Evidence: PMID 9763699

14. ribulose 5-phosphate 3-epimerase (rev), EC 5.1.3.1
   D-xylulose 5-phosphate => D-ribulose 5-phosphate + flux reverse coupling for R_RPE  (cytoplasm)
   Genes: RPE1
   Evidence: PMID 9032985

15. transketolase 2 (rev), EC 2.2.1.1
   D-fructose 6-phosphate + glyceraldehyde 3-phosphate => D-erythrose 4-phosphate + D-xylulose 5-phosphate + flux reverse coupling for R_TKT2  (cytoplasm)
   Genes: TKL2 or TKL1

16. 6-phosphogluconate phosphatase, EC 3.1.3.-, 3.1.3.2, 3.1.3.29
   6-phospho-D-gluconate + H2O => phosphate + D-gluconate + flux forward coupling for R_r_4567  (cytoplasm)

17. ATP:D-Gluconate 6-phosphotransferase (rev), EC 2.7.1.12
   6-phospho-D-gluconate + ADP + H+ => ATP + D-gluconate + flux reverse coupling for R_GNK  (cytoplasm)
   Genes: YDR248C

18. glucose 6-phosphate dehydrogenase, EC 1.1.1.49
   D-glucose 6-phosphate + NADP(+) => 6-O-phosphono-D-glucono-1,5-lactone + H+ + NADPH  (cytoplasm)
   Genes: ZWF1
   Evidence: PMID 2269430

19. 6-phosphogluconolactonase, EC 3.1.1.31
   6-O-phosphono-D-glucono-1,5-lactone + H2O => 6-phospho-D-gluconate + H+  (cytoplasm)
   Genes: SOL4 or SOL3
   Evidence: PMID 14454532

20. deoxyribokinase, EC 2.7.1.15
   2-deoxy-D-ribose + ATP => 2-deoxy-D-ribose 5-phosphate + ADP + H+ + flux forward coupling for R_DRBK  (cytoplasm)
   Genes: RBK1

21. ribokinase, EC 2.7.1.15
   ATP + D-ribose => ADP + H+ + ribose-5-phosphate + flux forward coupling for R_RBK  (cytoplasm)
   Genes: RBK1
   Evidence: PMID 1964349

22. phosphoglucomutase, EC 5.4.2.2
   D-glucose 6-phosphate => D-glucose 1-phosphate + flux forward coupling for R_PGMT  (cytoplasm)
   Genes: PGM1 or PGM2
   Evidence: PMID 18042468, 8119301

23. phosphoglucomutase (rev), EC 5.4.2.2
   D-glucose 1-phosphate => D-glucose 6-phosphate + flux reverse coupling for R_PGMT  (cytoplasm)
   Genes: PGM1 or PGM2
   Evidence: PMID 18042468, 8119301

Subsystem: Pentose phosphate pathway